A KEGG organism pathway
Organism: Salmo salar (Atlantic salmon) (Eukaryotes > Animals > Fishes > other Teleostei) (part 1 of 2)
Genes are placed on KEGG's reference pathway by orthology. The organism may not use every step.

Reaction sequence 1
Step 1: Acetyl-[acyl-carrier protein] + Malonyl-[acyl-carrier protein] => Acetoacetyl-[acp]. Acetyl-[acyl-carrier protein] + Malonyl-[acyl-carrier protein] <=> Acetoacetyl-[acp] + CO2 + Acyl-carrier protein (R04355, EC 2.3.1.179, 2.3.1.85). Catalysed by fatty acid synthase, animal type: 106589612, 106610271; 3-oxoacyl-[acyl-carrier-protein] synthase II: oxsm (106570303), oxsm (106588673).
Step 2: Acetoacetyl-[acp] => (3R)-3-Hydroxybutanoyl-[acyl-carrier protein]. (3R)-3-Hydroxybutanoyl-[acyl-carrier protein] + NADP+ <=> Acetoacetyl-[acp] + NADPH + H+ (R04533, EC 2.3.1.85, 1.1.1.-). Catalysed by fatty acid synthase, animal type: 106589612, 106610271; carbonyl reductase 4 / 3-oxoacyl-[acyl-carrier protein] reductase beta subunit: cbr4 (100196741).
Step 3: (3R)-3-Hydroxybutanoyl-[acyl-carrier protein] => But-2-enoyl-[acyl-carrier protein]. (3R)-3-Hydroxybutanoyl-[acyl-carrier protein] <=> But-2-enoyl-[acyl-carrier protein] + H2O (R04428, EC 2.3.1.85). Catalysed by fatty acid synthase, animal type: 106589612, 106610271.
Step 4: But-2-enoyl-[acyl-carrier protein] => Butyryl-[acp]. Butyryl-[acp] + NADP+ <=> But-2-enoyl-[acyl-carrier protein] + NADPH + H+ (R04430, EC 2.3.1.85, 1.3.1.-). Catalysed by fatty acid synthase, animal type: 106589612, 106610271; mitochondrial enoyl-[acyl-carrier protein] reductase / trans-2-enoyl-CoA reductase: 106581738, mecr (106605110), 106607757.
Step 5: Butyryl-[acp] + Malonyl-[acyl-carrier protein] => 3-Oxohexanoyl-[acp]. Butyryl-[acp] + Malonyl-[acyl-carrier protein] <=> 3-Oxohexanoyl-[acp] + CO2 + Acyl-carrier protein (R04952, EC 2.3.1.179, 2.3.1.85). Catalysed by fatty acid synthase, animal type: 106589612, 106610271; 3-oxoacyl-[acyl-carrier-protein] synthase II: oxsm.
Step 6: 3-Oxohexanoyl-[acp] => (3R)-3-Hydroxyhexanoyl-[acyl-carrier protein]. (3R)-3-Hydroxyhexanoyl-[acyl-carrier protein] + NADP+ <=> 3-Oxohexanoyl-[acp] + NADPH + H+ (R04953, EC 2.3.1.85, 1.1.1.-). Catalysed by fatty acid synthase, animal type: 106589612, 106610271; carbonyl reductase 4 / 3-oxoacyl-[acyl-carrier protein] reductase beta subunit: cbr4.
Step 7: (3R)-3-Hydroxyhexanoyl-[acyl-carrier protein] => trans-Hex-2-enoyl-[acp]. (3R)-3-Hydroxyhexanoyl-[acyl-carrier protein] <=> trans-Hex-2-enoyl-[acp] + H2O (R04954, EC 2.3.1.85). Catalysed by fatty acid synthase, animal type: 106589612, 106610271.
Step 8: trans-Hex-2-enoyl-[acp] => Hexanoyl-[acp]. Hexanoyl-[acp] + NADP+ <=> trans-Hex-2-enoyl-[acp] + NADPH + H+ (R04956, EC 2.3.1.85, 1.3.1.-). Catalysed by fatty acid synthase, animal type: 106589612, 106610271; mitochondrial enoyl-[acyl-carrier protein] reductase / trans-2-enoyl-CoA reductase: 106581738, mecr, 106607757.
Step 9: Hexanoyl-[acp] + Malonyl-[acyl-carrier protein] => 3-Oxooctanoyl-[acp]. Hexanoyl-[acp] + Malonyl-[acyl-carrier protein] <=> 3-Oxooctanoyl-[acp] + CO2 + Acyl-carrier protein (R04957, EC 2.3.1.179, 2.3.1.85). Catalysed by fatty acid synthase, animal type: 106589612, 106610271; 3-oxoacyl-[acyl-carrier-protein] synthase II: oxsm.
Step 10: 3-Oxooctanoyl-[acp] => (3R)-3-Hydroxyoctanoyl-[acyl-carrier protein]. (3R)-3-Hydroxyoctanoyl-[acyl-carrier protein] + NADP+ <=> 3-Oxooctanoyl-[acp] + NADPH + H+ (R04536, EC 2.3.1.85, 1.1.1.-). Catalysed by fatty acid synthase, animal type: 106589612, 106610271; carbonyl reductase 4 / 3-oxoacyl-[acyl-carrier protein] reductase beta subunit: cbr4.
Step 11: (3R)-3-Hydroxyoctanoyl-[acyl-carrier protein] => trans-Oct-2-enoyl-[acp]. (3R)-3-Hydroxyoctanoyl-[acyl-carrier protein] <=> trans-Oct-2-enoyl-[acp] + H2O (R04537, EC 2.3.1.85). Catalysed by fatty acid synthase, animal type: 106589612, 106610271.
Step 12: trans-Oct-2-enoyl-[acp] => Octanoyl-[acp]. Octanoyl-[acp] + NADP+ <=> trans-Oct-2-enoyl-[acp] + NADPH + H+ (R04959, EC 2.3.1.85, 1.3.1.-). Catalysed by fatty acid synthase, animal type: 106589612, 106610271; mitochondrial enoyl-[acyl-carrier protein] reductase / trans-2-enoyl-CoA reductase: 106581738, mecr, 106607757.
Step 13: Octanoyl-[acp] + Malonyl-[acyl-carrier protein] => 3-Oxodecanoyl-[acp]. Octanoyl-[acp] + Malonyl-[acyl-carrier protein] <=> 3-Oxodecanoyl-[acp] + CO2 + Acyl-carrier protein (R04960, EC 2.3.1.179, 2.3.1.85). Catalysed by fatty acid synthase, animal type: 106589612, 106610271; 3-oxoacyl-[acyl-carrier-protein] synthase II: oxsm.
Step 14: 3-Oxodecanoyl-[acp] => (3R)-3-Hydroxydecanoyl-[acyl-carrier protein]. (3R)-3-Hydroxydecanoyl-[acyl-carrier protein] + NADP+ <=> 3-Oxodecanoyl-[acp] + NADPH (R04534, EC 2.3.1.85, 1.1.1.-). Catalysed by fatty acid synthase, animal type: 106589612, 106610271; carbonyl reductase 4 / 3-oxoacyl-[acyl-carrier protein] reductase beta subunit: cbr4.
Step 15: (3R)-3-Hydroxydecanoyl-[acyl-carrier protein] => trans-Dec-2-enoyl-[acp]. (3R)-3-Hydroxydecanoyl-[acyl-carrier protein] <=> trans-Dec-2-enoyl-[acp] + H2O (R04535, EC 2.3.1.85). Catalysed by fatty acid synthase, animal type: 106589612, 106610271.
Step 16: trans-Dec-2-enoyl-[acp] => Decanoyl-[acp]. Decanoyl-[acp] + NADP+ <=> trans-Dec-2-enoyl-[acp] + NADPH + H+ (R04962, EC 2.3.1.85, 1.3.1.-). Catalysed by fatty acid synthase, animal type: 106589612, 106610271; mitochondrial enoyl-[acyl-carrier protein] reductase / trans-2-enoyl-CoA reductase: 106581738, mecr, 106607757.
Step 17: Decanoyl-[acp] + Malonyl-[acyl-carrier protein] => 3-Oxododecanoyl-[acp]. Decanoyl-[acp] + Malonyl-[acyl-carrier protein] <=> 3-Oxododecanoyl-[acp] + CO2 + Acyl-carrier protein (R04963, EC 2.3.1.179, 2.3.1.85). Catalysed by fatty acid synthase, animal type: 106589612, 106610271; 3-oxoacyl-[acyl-carrier-protein] synthase II: oxsm.
Step 18: 3-Oxododecanoyl-[acp] => (3R)-3-Hydroxydodecanoyl-[acyl-carrier protein]. (3R)-3-Hydroxydodecanoyl-[acyl-carrier protein] + NADP+ <=> 3-Oxododecanoyl-[acp] + NADPH + H+ (R04964, EC 2.3.1.85, 1.1.1.-). Catalysed by fatty acid synthase, animal type: 106589612, 106610271; carbonyl reductase 4 / 3-oxoacyl-[acyl-carrier protein] reductase beta subunit: cbr4.
Step 19: (3R)-3-Hydroxydodecanoyl-[acyl-carrier protein] => trans-Dodec-2-enoyl-[acp]. (3R)-3-Hydroxydodecanoyl-[acyl-carrier protein] <=> trans-Dodec-2-enoyl-[acp] + H2O (R04965, EC 2.3.1.85). Catalysed by fatty acid synthase, animal type: 106589612, 106610271.
Step 20: trans-Dodec-2-enoyl-[acp] => Dodecanoyl-[acyl-carrier protein]. Dodecanoyl-[acyl-carrier protein] + NADP+ <=> trans-Dodec-2-enoyl-[acp] + NADPH + H+ (R04725, EC 2.3.1.85, 1.3.1.-). Catalysed by fatty acid synthase, animal type: 106589612, 106610271; mitochondrial enoyl-[acyl-carrier protein] reductase / trans-2-enoyl-CoA reductase: 106581738, mecr, 106607757.
Step 21: Dodecanoyl-[acyl-carrier protein] + Malonyl-[acyl-carrier protein] => 3-Oxotetradecanoyl-[acp]. Dodecanoyl-[acyl-carrier protein] + Malonyl-[acyl-carrier protein] <=> 3-Oxotetradecanoyl-[acp] + CO2 + Acyl-carrier protein (R04726, EC 2.3.1.179, 2.3.1.85). Catalysed by fatty acid synthase, animal type: 106589612, 106610271; 3-oxoacyl-[acyl-carrier-protein] synthase II: oxsm.
Step 22: 3-Oxotetradecanoyl-[acp] => (3R)-3-Hydroxytetradecanoyl-[acyl-carrier protein]. (3R)-3-Hydroxytetradecanoyl-[acyl-carrier protein] + NADP+ <=> 3-Oxotetradecanoyl-[acp] + NADPH + H+ (R04566, EC 2.3.1.85, 1.1.1.-). Catalysed by fatty acid synthase, animal type: 106589612, 106610271; carbonyl reductase 4 / 3-oxoacyl-[acyl-carrier protein] reductase beta subunit: cbr4.
Step 23: (3R)-3-Hydroxytetradecanoyl-[acyl-carrier protein] => trans-Tetradec-2-enoyl-[acp]. (3R)-3-Hydroxytetradecanoyl-[acyl-carrier protein] <=> trans-Tetradec-2-enoyl-[acp] + H2O (R04568, EC 2.3.1.85). Catalysed by fatty acid synthase, animal type: 106589612, 106610271.
Step 24: trans-Tetradec-2-enoyl-[acp] => Tetradecanoyl-[acp]. Tetradecanoyl-[acp] + NADP+ <=> trans-Tetradec-2-enoyl-[acp] + NADPH + H+ (R04967, EC 2.3.1.85, 1.3.1.-). Catalysed by fatty acid synthase, animal type: 106589612, 106610271; mitochondrial enoyl-[acyl-carrier protein] reductase / trans-2-enoyl-CoA reductase: 106581738, mecr, 106607757.
Step 25: Tetradecanoyl-[acp] + Malonyl-[acyl-carrier protein] => 3-Oxohexadecanoyl-[acp]. Tetradecanoyl-[acp] + Malonyl-[acyl-carrier protein] <=> 3-Oxohexadecanoyl-[acp] + CO2 + Acyl-carrier protein (R04968, EC 2.3.1.179, 2.3.1.85). Catalysed by fatty acid synthase, animal type: 106589612, 106610271; 3-oxoacyl-[acyl-carrier-protein] synthase II: oxsm.
Step 26: 3-Oxohexadecanoyl-[acp] => (3R)-3-Hydroxypalmitoyl-[acyl-carrier protein]. (3R)-3-Hydroxypalmitoyl-[acyl-carrier protein] + NADP+ <=> 3-Oxohexadecanoyl-[acp] + NADPH + H+ (R04543, EC 2.3.1.85, 1.1.1.-). Catalysed by fatty acid synthase, animal type: 106589612, 106610271; carbonyl reductase 4 / 3-oxoacyl-[acyl-carrier protein] reductase beta subunit: cbr4.
Step 27: (3R)-3-Hydroxypalmitoyl-[acyl-carrier protein] => trans-Hexadec-2-enoyl-[acp]. (3R)-3-Hydroxypalmitoyl-[acyl-carrier protein] <=> trans-Hexadec-2-enoyl-[acp] + H2O (R04544, EC 2.3.1.85). Catalysed by fatty acid synthase, animal type: 106589612, 106610271.
Step 28: trans-Hexadec-2-enoyl-[acp] => Hexadecanoyl-[acp]. Hexadecanoyl-[acp] + NADP+ <=> trans-Hexadec-2-enoyl-[acp] + NADPH + H+ (R04970, EC 2.3.1.85, 1.3.1.-). Catalysed by fatty acid synthase, animal type: 106589612, 106610271; mitochondrial enoyl-[acyl-carrier protein] reductase / trans-2-enoyl-CoA reductase: 106581738, mecr, 106607757.

Reaction sequence 2
Step 1: Palmitoyl-CoA => trans-Hexadec-2-enoyl-CoA. Palmitoyl-CoA + FAD <=> trans-Hexadec-2-enoyl-CoA + FADH2 (R01279, EC 1.3.3.6, 1.3.8.7, 1.3.8.8, 1.3.8.9). Catalysed by acyl-CoA oxidase: acox3 (100306814), ACOX (100380782); acyl-CoA dehydrogenase: acadm (100194550); long-chain-acyl-CoA dehydrogenase: acadl (106575817); very long chain acyl-CoA dehydrogenase: acadvl (106602820).
Step 2: trans-Hexadec-2-enoyl-CoA <=> (S)-3-Hydroxyhexadecanoyl-CoA. (S)-3-Hydroxyhexadecanoyl-CoA <=> trans-Hexadec-2-enoyl-CoA + H2O (R04738, EC 4.2.1.17). Catalysed by enoyl-CoA hydratase: echs1 (100194570); enoyl-CoA hydratase / 3-hydroxyacyl-CoA dehydrogenase / 3,2-trans-enoyl-CoA isomerase: ehhadh (100195275); enoyl-CoA hydratase / long-chain 3-hydroxyacyl-CoA dehydrogenase: 106603767, ECHA (106611334).
Step 3: (S)-3-Hydroxyhexadecanoyl-CoA <=> 3-Oxopalmitoyl-CoA. (S)-3-Hydroxyhexadecanoyl-CoA + NAD+ <=> 3-Oxopalmitoyl-CoA + NADH + H+ (R04737, EC 1.1.1.211, 1.1.1.35). Catalysed by 3-hydroxyacyl-CoA dehydrogenase: hadh (106610339); enoyl-CoA hydratase / 3-hydroxyacyl-CoA dehydrogenase / 3,2-trans-enoyl-CoA isomerase: ehhadh; enoyl-CoA hydratase / long-chain 3-hydroxyacyl-CoA dehydrogenase: 106603767, ECHA.
Step 4: 3-Oxopalmitoyl-CoA <=> Tetradecanoyl-CoA + Acetyl-CoA. Tetradecanoyl-CoA + Acetyl-CoA <=> CoA + 3-Oxopalmitoyl-CoA (R03991, EC 2.3.1.16). Catalysed by acetyl-CoA acyltransferase 2: acaa2 (106580430), THIM (106585052); acetyl-CoA acyltransferase: hadhb (106608385); acetyl-CoA acyltransferase 1: acaa1 (106579756).
Step 5: Tetradecanoyl-CoA => trans-Tetradec-2-enoyl-CoA. Tetradecanoyl-CoA + FAD <=> trans-Tetradec-2-enoyl-CoA + FADH2 (R03990, EC 1.3.3.6, 1.3.8.7, 1.3.8.8, 1.3.8.9). Catalysed by acyl-CoA oxidase: acox3, ACOX; acyl-CoA dehydrogenase: acadm; long-chain-acyl-CoA dehydrogenase: acadl; very long chain acyl-CoA dehydrogenase: acadvl.
Step 6: trans-Tetradec-2-enoyl-CoA <=> (S)-3-Hydroxytetradecanoyl-CoA. (S)-3-Hydroxytetradecanoyl-CoA <=> trans-Tetradec-2-enoyl-CoA + H2O (R04740, EC 4.2.1.17). Catalysed by enoyl-CoA hydratase: echs1; enoyl-CoA hydratase / 3-hydroxyacyl-CoA dehydrogenase / 3,2-trans-enoyl-CoA isomerase: ehhadh; enoyl-CoA hydratase / long-chain 3-hydroxyacyl-CoA dehydrogenase: 106603767, ECHA.
Step 7: (S)-3-Hydroxytetradecanoyl-CoA <=> 3-Oxotetradecanoyl-CoA. (S)-3-Hydroxytetradecanoyl-CoA + NAD+ <=> 3-Oxotetradecanoyl-CoA + NADH (R04739, EC 1.1.1.211, 1.1.1.35). Catalysed by 3-hydroxyacyl-CoA dehydrogenase: hadh; enoyl-CoA hydratase / 3-hydroxyacyl-CoA dehydrogenase / 3,2-trans-enoyl-CoA isomerase: ehhadh; enoyl-CoA hydratase / long-chain 3-hydroxyacyl-CoA dehydrogenase: 106603767, ECHA.
Step 8: 3-Oxotetradecanoyl-CoA <=> Lauroyl-CoA + Acetyl-CoA. Lauroyl-CoA + Acetyl-CoA <=> CoA + 3-Oxotetradecanoyl-CoA (R03858, EC 2.3.1.16). Catalysed by acetyl-CoA acyltransferase 2: acaa2, THIM; acetyl-CoA acyltransferase: hadhb; acetyl-CoA acyltransferase 1: acaa1.
Step 9: Lauroyl-CoA => 2-trans-Dodecenoyl-CoA. Lauroyl-CoA + FAD <=> 2-trans-Dodecenoyl-CoA + FADH2 (R03857, EC 1.3.3.6, 1.3.8.7, 1.3.8.8). Catalysed by acyl-CoA oxidase: acox3, ACOX; acyl-CoA dehydrogenase: acadm; long-chain-acyl-CoA dehydrogenase: acadl.
Step 10: 2-trans-Dodecenoyl-CoA <=> (S)-3-Hydroxydodecanoyl-CoA. (S)-3-Hydroxydodecanoyl-CoA <=> 2-trans-Dodecenoyl-CoA + H2O (R04170, EC 4.2.1.17). Catalysed by enoyl-CoA hydratase: echs1; enoyl-CoA hydratase / 3-hydroxyacyl-CoA dehydrogenase / 3,2-trans-enoyl-CoA isomerase: ehhadh; enoyl-CoA hydratase / long-chain 3-hydroxyacyl-CoA dehydrogenase: 106603767, ECHA.
Step 11: (S)-3-Hydroxydodecanoyl-CoA <=> 3-Oxododecanoyl-CoA. (S)-3-Hydroxydodecanoyl-CoA + NAD+ <=> 3-Oxododecanoyl-CoA + NADH + H+ (R04741, EC 1.1.1.211, 1.1.1.35). Catalysed by 3-hydroxyacyl-CoA dehydrogenase: hadh; enoyl-CoA hydratase / 3-hydroxyacyl-CoA dehydrogenase / 3,2-trans-enoyl-CoA isomerase: ehhadh; enoyl-CoA hydratase / long-chain 3-hydroxyacyl-CoA dehydrogenase: 106603767, ECHA.
Step 12: 3-Oxododecanoyl-CoA <=> Decanoyl-CoA + Acetyl-CoA. Decanoyl-CoA + Acetyl-CoA <=> CoA + 3-Oxododecanoyl-CoA (R04742, EC 2.3.1.16). Catalysed by acetyl-CoA acyltransferase 2: acaa2, THIM; acetyl-CoA acyltransferase: hadhb; acetyl-CoA acyltransferase 1: acaa1.
Step 13: Decanoyl-CoA => trans-Dec-2-enoyl-CoA. Decanoyl-CoA + FAD <=> trans-Dec-2-enoyl-CoA + FADH2 (R04754, EC 1.3.3.6, 1.3.8.7, 1.3.8.8). Catalysed by acyl-CoA oxidase: acox3, ACOX; acyl-CoA dehydrogenase: acadm; long-chain-acyl-CoA dehydrogenase: acadl.
Step 14: trans-Dec-2-enoyl-CoA <=> (S)-Hydroxydecanoyl-CoA. (S)-Hydroxydecanoyl-CoA <=> trans-Dec-2-enoyl-CoA + H2O (R04744, EC 4.2.1.17). Catalysed by enoyl-CoA hydratase: echs1; enoyl-CoA hydratase / 3-hydroxyacyl-CoA dehydrogenase / 3,2-trans-enoyl-CoA isomerase: ehhadh; enoyl-CoA hydratase / long-chain 3-hydroxyacyl-CoA dehydrogenase: 106603767, ECHA.
Step 15: (S)-Hydroxydecanoyl-CoA <=> 3-Oxodecanoyl-CoA. (S)-Hydroxydecanoyl-CoA + NAD+ <=> 3-Oxodecanoyl-CoA + NADH + H+ (R04743, EC 1.1.1.211, 1.1.1.35). Catalysed by 3-hydroxyacyl-CoA dehydrogenase: hadh; enoyl-CoA hydratase / 3-hydroxyacyl-CoA dehydrogenase / 3,2-trans-enoyl-CoA isomerase: ehhadh; enoyl-CoA hydratase / long-chain 3-hydroxyacyl-CoA dehydrogenase: 106603767, ECHA.
Step 16: 3-Oxodecanoyl-CoA <=> Octanoyl-CoA + Acetyl-CoA. Octanoyl-CoA + Acetyl-CoA <=> CoA + 3-Oxodecanoyl-CoA (R03778, EC 2.3.1.16). Catalysed by acetyl-CoA acyltransferase 2: acaa2, THIM; acetyl-CoA acyltransferase: hadhb; acetyl-CoA acyltransferase 1: acaa1.
Step 17: Octanoyl-CoA => trans-Oct-2-enoyl-CoA. Octanoyl-CoA + FAD <=> trans-Oct-2-enoyl-CoA + FADH2 (R03777, EC 1.3.3.6, 1.3.8.7, 1.3.8.8). Catalysed by acyl-CoA oxidase: acox3, ACOX; acyl-CoA dehydrogenase: acadm; long-chain-acyl-CoA dehydrogenase: acadl.
Step 18: trans-Oct-2-enoyl-CoA <=> (S)-3-Hydroxyoctanoyl-CoA. (S)-3-Hydroxyoctanoyl-CoA <=> trans-Oct-2-enoyl-CoA + H2O (R04746, EC 4.2.1.17). Catalysed by enoyl-CoA hydratase: echs1; enoyl-CoA hydratase / 3-hydroxyacyl-CoA dehydrogenase / 3,2-trans-enoyl-CoA isomerase: ehhadh; enoyl-CoA hydratase / long-chain 3-hydroxyacyl-CoA dehydrogenase: 106603767, ECHA.
Step 19: (S)-3-Hydroxyoctanoyl-CoA <=> 3-Oxooctanoyl-CoA. (S)-3-Hydroxyoctanoyl-CoA + NAD+ <=> 3-Oxooctanoyl-CoA + NADH + H+ (R04745, EC 1.1.1.211, 1.1.1.35). Catalysed by 3-hydroxyacyl-CoA dehydrogenase: hadh; enoyl-CoA hydratase / 3-hydroxyacyl-CoA dehydrogenase / 3,2-trans-enoyl-CoA isomerase: ehhadh; enoyl-CoA hydratase / long-chain 3-hydroxyacyl-CoA dehydrogenase: 106603767, ECHA.
Step 20: 3-Oxooctanoyl-CoA <=> Hexanoyl-CoA + Acetyl-CoA. Hexanoyl-CoA + Acetyl-CoA <=> CoA + 3-Oxooctanoyl-CoA (R04747, EC 2.3.1.16). Catalysed by acetyl-CoA acyltransferase 2: acaa2, THIM; acetyl-CoA acyltransferase: hadhb; acetyl-CoA acyltransferase 1: acaa1.
Step 21: Hexanoyl-CoA => trans-Hex-2-enoyl-CoA. Hexanoyl-CoA + FAD <=> trans-Hex-2-enoyl-CoA + FADH2 (R04751, EC 1.3.3.6, 1.3.8.1, 1.3.8.5, 1.3.8.7, 1.3.8.8). Catalysed by acyl-CoA oxidase: acox3, ACOX; butyryl-CoA dehydrogenase: 106563087, acads (106568363); acyl-CoA dehydrogenase: acadm; long-chain-acyl-CoA dehydrogenase: acadl; short-chain 2-methylacyl-CoA dehydrogenase: 106575476, 106577431.
Step 22: trans-Hex-2-enoyl-CoA <=> (S)-Hydroxyhexanoyl-CoA. (S)-Hydroxyhexanoyl-CoA <=> trans-Hex-2-enoyl-CoA + H2O (R04749, EC 4.2.1.17). Catalysed by enoyl-CoA hydratase: echs1; enoyl-CoA hydratase / 3-hydroxyacyl-CoA dehydrogenase / 3,2-trans-enoyl-CoA isomerase: ehhadh; enoyl-CoA hydratase / long-chain 3-hydroxyacyl-CoA dehydrogenase: 106603767, ECHA.
Step 23: (S)-Hydroxyhexanoyl-CoA <=> 3-Oxohexanoyl-CoA. (S)-Hydroxyhexanoyl-CoA + NAD+ <=> 3-Oxohexanoyl-CoA + NADH + H+ (R04748, EC 1.1.1.211, 1.1.1.35). Catalysed by 3-hydroxyacyl-CoA dehydrogenase: hadh; enoyl-CoA hydratase / 3-hydroxyacyl-CoA dehydrogenase / 3,2-trans-enoyl-CoA isomerase: ehhadh; enoyl-CoA hydratase / long-chain 3-hydroxyacyl-CoA dehydrogenase: 106603767, ECHA.
Step 24: 3-Oxohexanoyl-CoA <=> Butanoyl-CoA + Acetyl-CoA. Acetyl-CoA + Butanoyl-CoA <=> CoA + 3-Oxohexanoyl-CoA (R01177, EC 2.3.1.16, 2.3.1.9). Catalysed by acetyl-CoA C-acetyltransferase: acat2 (100194920), acat1 (106603558); acetyl-CoA acyltransferase 2: acaa2, THIM; acetyl-CoA acyltransferase: hadhb; acetyl-CoA acyltransferase 1: acaa1.
Step 25: Butanoyl-CoA <=> Crotonoyl-CoA. Butanoyl-CoA + FAD <=> FADH2 + Crotonoyl-CoA (R01175, EC 1.3.3.6, 1.3.8.1, 1.3.8.7). Catalysed by acyl-CoA oxidase: acox3, ACOX; butyryl-CoA dehydrogenase: 106563087, acads; acyl-CoA dehydrogenase: acadm; short-chain 2-methylacyl-CoA dehydrogenase: 106575476, 106577431.

The pathway described above: Fatty acid metabolism - Salmo salar (Atlantic salmon)
KEGG pathway sasa01212
Class: Pathway map
